Metabolic pathways - Manis javanica (Malayan pangolin) (part 12 of 14)
KEGG pathway mjv01100
Organism: Manis javanica (Malayan pangolin) (Eukaryotes > Animals > Mammals > Pholidota)
Projected from a reference pathway through KEGG orthologs, so not all of it need apply to this organism.

## Further reactions
* Glutathione <=> R-S-Glutathione. RX + Glutathione <=> Halide + R-S-Glutathione (R03522, EC 2.5.1.18). Catalysed by glutathione S-transferase: 108387168, 108389550, 108389679, 108400994, 108400995, MGST3 (108402719), 108404356, 108404357, GSTA4 (108404359), 108404361, MGST2 (108405867), MGST1 (108408847), 118968419; prostaglandin-H2 D-isomerase / glutathione transferase: HPGDS (108393953); glutathione S-transferase kappa 1: GSTK1 (108404391); glutathione S-transferase P: GSTP1 (140844560); glutathione transferase: LANCL1 (108401021).
* R-S-Glutathione <=> R-S-Cysteinylglycine. R-S-Glutathione + H2O <=> R-S-Cysteinylglycine + L-Glutamate (R03916, EC 2.3.2.2). Catalysed by gamma-glutamyltranspeptidase / glutathione hydrolase: GGT7, GGT6; gamma-glutamyltranspeptidase / glutathione hydrolase / leukotriene-C4 hydrolase: GGT5, GGT1.
* R-S-Cysteinylglycine <=> S-Substituted L-cysteine. R-S-Cysteinylglycine + H2O <=> S-Substituted L-cysteine + Glycine (R04951, EC 3.4.11.1, 3.4.11.2). Catalysed by aminopeptidase N: ANPEP; cytosol aminopeptidase: LAP3.
* S-Substituted L-cysteine <=> S-Substituted N-acetyl-L-cysteine. Acetyl-CoA + S-Substituted L-cysteine <=> CoA + S-Substituted N-acetyl-L-cysteine (R04950, EC 2.3.1.80). Catalysed by N-acetyltransferase 8: NAT8 (108389752).
* Glutathione disulfide <=> Glutathione. 2 Glutathione + NADP+ <=> Glutathione disulfide + NADPH + H+ (R00115, EC 1.8.1.7). Catalysed by glutathione reductase (NADPH): GSR (108405986).
* Glutathione <=> 5-Oxoproline + Cys-Gly. Glutathione <=> Cys-Gly + 5-Oxoproline (R11861, EC 4.3.2.7). Catalysed by glutathione-specific gamma-glutamylcyclotransferase: CHAC2 (108386079), CHAC1 (108392503), 118967780.
* Glutathione disulfide <=> Glutathione. Hydrogen peroxide + 2 Glutathione <=> Glutathione disulfide + 2 H2O (R00274, EC 1.11.1.9). Catalysed by glutathione peroxidase: GPX7 (108385829), GPX3 (108391796), GPX8 (108392364), GPX2 (108397156), GPX1 (108410388).
* Glutathione disulfide <=> Glutathione. Lipid hydroperoxide + 2 Glutathione <=> Lipid + Glutathione disulfide + 2 H2O (R03167, EC 1.11.1.12). Catalysed by phospholipid-hydroperoxide glutathione peroxidase: GPX4 (108388787).
* Glutathione disulfide <=> Glutathione. 2 Glutathione + ROOH <=> Glutathione disulfide + H2O + ROH (R12578, EC 1.11.1.27). Catalysed by peroxiredoxin 6: PRDX6.
* Lc4Cer <=> 3'-isoLM1. CMP-N-acetylneuraminate + Lc4Cer <=> CMP + 3'-isoLM1 (R06153, EC 2.4.3.6). Catalysed by N-acetyllactosaminide alpha-2,3-sialyltransferase (sialyltransferase 6): ST3GAL3 (108404460); beta-galactoside alpha-2,3-sialyltransferase (sialyltransferase 4C): ST3GAL4 (108399000).
* 3'-isoLM1 <=> Fuc-3'-isoLM1. GDP-L-fucose + 3'-isoLM1 <=> GDP + Fuc-3'-isoLM1 (R06165, EC 2.4.1.65). Catalysed by galactoside 3(4)-fucosyltransferase 3: 108409216.
* Lc4Cer <=> IV2Fuc-Lc4Cer. GDP-L-fucose + Lc4Cer <=> GDP + IV2Fuc-Lc4Cer (R06156, EC 2.4.1.69). Catalysed by galactoside 2-L-fucosyltransferase 1/2: 108393134, FUT2 (108393209), FUT1 (108400331).
* IV2Fuc-Lc4Cer <=> IV2Fuc,III4Fuc-Lc4Cer. GDP-L-fucose + IV2Fuc-Lc4Cer <=> GDP + IV2Fuc,III4Fuc-Lc4Cer (R06163, EC 2.4.1.65). Catalysed by galactoside 3(4)-fucosyltransferase 3: 108409216.
* Type IB glycolipid <=> BLeb glycolipid. GDP-L-fucose + Type IB glycolipid <=> GDP + BLeb glycolipid (R06164, EC 2.4.1.65). Catalysed by galactoside 3(4)-fucosyltransferase 3: 108409216.
* Lc4Cer <=> (Gal)3 (Glc)1 (GlcNAc)1 (Cer)1. UDP-D-galactose + Lc4Cer <=> UDP + G00038 (R06169, EC 2.4.1.87). Catalysed by N-acetyllactosaminide 3-alpha-galactosyltransferase: GGTA1 (108405129).
* (Gal)3 (Glc)1 (GlcNAc)1 (Cer)1 <=> Type IB glycolipid. GDP-L-fucose + G00038 <=> GDP + Type IB glycolipid (R06170, EC 2.4.1.69). Catalysed by galactoside 2-L-fucosyltransferase 1/2: 108393134, FUT2, FUT1.
* Paragloboside <=> nLc5Cer. UDP-N-acetyl-D-glucosamine + Paragloboside <=> UDP + nLc5Cer (R05975, EC 2.4.1.149). Catalysed by N-acetyllactosaminide beta-1,3-N-acetylglucosaminyltransferase: B3GNT2 (108393417); beta-1,3-N-acetylglucosaminyltransferase 3: B3GNT3 (108388013); beta-1,3-N-acetylglucosaminyltransferase 4: B3GNT4 (108390388).
* nLc5Cer <=> nLc6Cer. UDP-D-galactose + nLc5Cer <=> UDP + nLc6Cer (R06033, EC 2.4.1.-). Catalysed by beta-1,4-galactosyltransferase 1: B4GALT1; beta-1,4-galactosyltransferase 3: 108385572, B4GALT3; beta-1,4-galactosyltransferase 4: B4GALT4.
* nLc6Cer <=> (Gal)3 (Glc)1 (GlcNAc)3 (Cer)1. UDP-N-acetyl-D-glucosamine + nLc6Cer <=> UDP + G00077 (R06189, EC 2.4.1.150). Catalysed by N-acetyllactosaminide beta-1,6-N-acetylglucosaminyltransferase: GCNT2 (108396557).
* Paragloboside <=> IV3Gala-nLc4-Cer. UDP-D-galactose + Paragloboside <=> UDP + IV3Gala-nLc4-Cer (R05978, EC 2.4.1.87). Catalysed by N-acetyllactosaminide 3-alpha-galactosyltransferase: GGTA1.
* IV3Gala-nLc4-Cer <=> Type II B antigen. GDP-L-fucose + IV3Gala-nLc4-Cer <=> GDP + Type II B antigen (R06027, EC 2.4.1.-). Catalysed by galactoside 2-L-fucosyltransferase 1/2: 108393134, FUT2, FUT1.
* Type II B antigen <=> III3,IV2Fuca,IV3Gala-nLc4-Cer. Type II B antigen + GDP-L-fucose <=> III3,IV2Fuca,IV3Gala-nLc4-Cer + GDP (R13174, EC 2.4.1.65). Catalysed by galactoside 3(4)-fucosyltransferase 3: 108409216.
* Paragloboside <=> IV2Fuc-nLc4Cer. GDP-L-fucose + Paragloboside <=> GDP + IV2Fuc-nLc4Cer (R06024, EC 2.4.1.69). Catalysed by galactoside 2-L-fucosyltransferase 1/2: 108393134, FUT2, FUT1.
* IV2Fuc-nLc4Cer <=> III3,IV2Fuc-nLc4Cer. GDP-L-fucose + IV2Fuc-nLc4Cer <=> GDP + III3,IV2Fuc-nLc4Cer (R06095, EC 2.4.1.152, 2.4.1.65). Catalysed by galactoside 3(4)-fucosyltransferase 3: 108409216; 4-galactosyl-N-acetylglucosaminide 3-alpha-L-fucosyltransferase: FUT9 (108394441).
* Paragloboside <=> III3Fuc-nLc4Cer. GDP-L-fucose + Paragloboside <=> GDP + III3Fuc-nLc4Cer (R06025, EC 2.4.1.152, 2.4.1.65). Catalysed by galactoside 3(4)-fucosyltransferase 3: 108409216; 4-galactosyl-N-acetylglucosaminide 3-alpha-L-fucosyltransferase: FUT9.
* Paragloboside <=> IV4Gala-nLc4-Cer. UDP-D-galactose + Paragloboside <=> UDP + IV4Gala-nLc4-Cer (R11375, EC 2.4.1.228). Catalysed by lactosylceramide 4-alpha-galactosyltransferase: A4GALT.
* Paragloboside <=> PX2. UDP-N-acetyl-D-galactosamine + Paragloboside <=> UDP + PX2 (R11378, EC 2.4.1.79). Catalysed by galactosylgalactosylglucosylceramide beta-D-acetylgalactosaminyltransferase: B3GALNT1.
* L-Fucose <=> L-Fucono-1,5-lactone. L-Fucose + NAD+ <=> L-Fucono-1,5-lactone + NADH + H+ (R08926, EC 1.1.1.122). Catalysed by D-threo-aldose 1-dehydrogenase: HSD17B14.
* Dolichyl diphosphate <=> Dolichyl phosphate. Dolichyl diphosphate + H2O <=> Dolichyl phosphate + Orthophosphate (R01004, EC 3.6.1.43). Catalysed by dolichyldiphosphatase: DOLPP1 (108407199).
* Peptide <=> L-Proline. Peptide + H2O <=> L-Proline + Peptide (R00135, EC 3.4.11.5). Catalysed by cytosol aminopeptidase: LAP3.
* Pyridoxal <=> Pyridoxal phosphate. Pyridoxal phosphate + H2O <=> Pyridoxal + Orthophosphate (R00173, EC 3.1.3.74). Catalysed by pyridoxal phosphatase: PDXP; pyridoxal phosphate phosphatase PHOSPHO2: PHOSPHO2.
* P1,P3-Bis(5'-adenosyl) triphosphate <=> ADP. P1,P3-Bis(5'-adenosyl) triphosphate + H2O <=> ADP + AMP (R00187, EC 3.6.1.29). Catalysed by bis(5'-adenosyl)-triphosphatase: FHIT (118972556); ectonucleotide pyrophosphatase/phosphodiesterase family member 4: ENPP4 (108395968).
* 4-Hydroxy-2-oxoglutarate <=> Glyoxylate. 4-Hydroxy-2-oxoglutarate <=> Pyruvate + Glyoxylate (R00470, EC 4.1.3.16). Catalysed by 4-hydroxy-2-oxoglutarate aldolase: HOGA1.
* L-Asparagine <=> L-Aspartate. L-Asparagine + H2O <=> L-Aspartate + Ammonia (R00485, EC 3.5.1.1). Catalysed by L-asparaginase / beta-aspartyl-peptidase: ASRGL1 (108387592), 108387792.
* L-Asparagine <=> L-Aspartate. ATP + L-Aspartate + L-Glutamine + H2O <=> AMP + Diphosphate + L-Asparagine + L-Glutamate (R00578, EC 6.3.5.4). Catalysed by asparagine synthase (glutamine-hydrolysing): ASNS (108395920).
* ITP <=> IDP. ITP + H2O <=> IDP + Orthophosphate (R00719, EC 3.6.1.5). Catalysed by apyrase: ENTPD1, ENTPD8.
* IDP <=> IMP. IDP + H2O <=> IMP + Orthophosphate (R00961, EC 3.6.1.5, 3.6.1.6, 3.6.1.64). Catalysed by apyrase: ENTPD1, ENTPD8; ectonucleoside triphosphate diphosphohydrolase 5/6: ENTPD6, ENTPD5; ectonucleoside triphosphate diphosphohydrolase 4: ENTPD4; U8 snoRNA-decapping enzyme: NUDT16 (108390630).
* ITP <=> IMP. ITP + H2O <=> IMP + Diphosphate (R00720, EC 3.6.1.66). Catalysed by XTP/dITP diphosphohydrolase: ITPA.
* ITP <=> IDP. ATP + IDP <=> ADP + ITP (R00722, EC 2.7.4.6). Catalysed by nucleoside-diphosphate kinase: NME3, 108384589, NME7, NME6, 108405253, NME2.
* Ethanol <=> Acetaldehyde. Ethanol + NADP+ <=> Acetaldehyde + NADPH + H+ (R00746, EC 1.1.1.2). Catalysed by alcohol dehydrogenase (NADP+): AKR1A1.
* Ethanol <=> Acetaldehyde. Ethanol + NAD+ <=> Acetaldehyde + NADH + H+ (R00754, EC 1.1.1.1). Catalysed by S-(hydroxymethyl)glutathione dehydrogenase / alcohol dehydrogenase: 108405575, 108408943; alcohol dehydrogenase 1/7: ADH1C; alcohol dehydrogenase 4: 108405569.
* D-Sorbitol <=> D-Fructose. D-Sorbitol + NAD+ <=> D-Fructose + NADH + H+ (R00875, EC 1.1.1.14). Catalysed by L-iditol 2-dehydrogenase: SORD.
* beta-Alanyl-L-arginine <=> beta-Alanine. ATP + L-Arginine + beta-Alanine <=> ADP + Orthophosphate + beta-Alanyl-L-arginine (R00912, EC 6.3.2.11). Catalysed by carnosine synthase: CARNS1.
* P1,P4-Bis(5'-uridyl) tetraphosphate <=> UTP. P1,P4-Bis(5'-uridyl) tetraphosphate + H2O <=> UTP + UMP (R00969, EC 3.6.1.17). Catalysed by bis(5'-nucleosidyl)-tetraphosphatase: NUDT2.
* Dolichyl phosphate D-mannose <=> GDP-mannose + Dolichyl phosphate. GDP-mannose + Dolichyl phosphate <=> GDP + Dolichyl phosphate D-mannose (R01009, EC 2.4.1.83). Catalysed by dolichol-phosphate mannosyltransferase: DPM1 (108407821); dolichol-phosphate mannosyltransferase subunit 3: DPM3 (108407270).
* D-Ribose <=> D-Ribose 5-phosphate. ATP + D-Ribose <=> ADP + D-Ribose 5-phosphate (R01051, EC 2.7.1.15). Catalysed by ribokinase: RBKS (108406339).
* ADP-ribose <=> D-Ribose 5-phosphate. ADP-ribose + H2O <=> AMP + D-Ribose 5-phosphate (R01054, EC 3.6.1.13, 3.6.1.53). Catalysed by manganese-dependent ADP-ribose/CDP-alcohol diphosphatase: ADPRM (108392721); ADP-ribose diphosphatase / 8-oxo-dGDP phosphatase / ADP-D-ribose pyrophosphorylase: NUDT5 (108395803); ADP-ribose diphosphatase: NUDT9 (108393596).
* P1,P4-Bis(5'-guanosyl) tetraphosphate <=> GTP. P1,P4-Bis(5'-guanosyl) tetraphosphate + H2O <=> GTP + GMP (R01232, EC 3.6.1.17). Catalysed by bis(5'-nucleosidyl)-tetraphosphatase: NUDT2.
* 2-Oxosuccinamate <=> Oxaloacetate. 2-Oxosuccinamate + H2O <=> Oxaloacetate + Ammonia (R00348, EC 3.5.1.3). Catalysed by omega-amidase: NIT2.
* Acyl-[acyl-carrier protein] <=> trans-2,3-Dehydroacyl-[acyl-carrier protein]. Acyl-[acyl-carrier protein] + NADP+ <=> trans-2,3-Dehydroacyl-[acyl-carrier protein] + NADPH + H+ (R01404, EC 1.3.1.-). Catalysed by fatty acid synthase, animal type: FASN; mitochondrial enoyl-[acyl-carrier protein] reductase / trans-2-enoyl-CoA reductase: MECR.
* D-Xylose <=> D-Xylonolactone. D-Xylose + NADP+ <=> D-Xylonolactone + NADPH + H+ (R01430, EC 1.1.1.179). Catalysed by dihydrodiol dehydrogenase / D-xylose 1-dehydrogenase (NADP): DHDH (108400314).
* D-Xylose <=> Xylitol. Xylitol + NADP+ <=> D-Xylose + NADPH + H+ (R01431, EC 1.1.1.21). Catalysed by aldehyde reductase: AKR1B1.
* Cob(I)alamin <=> Cobamide coenzyme. ATP + Cob(I)alamin <=> Triphosphate + Cobamide coenzyme (R01492, EC 2.5.1.17). Catalysed by cob(I)alamin adenosyltransferase: MMAB.
* Deoxycytidine <=> dCMP. dCMP + H2O <=> Deoxycytidine + Orthophosphate (R01664, EC 3.1.3.5, 3.1.3.89). Catalysed by 5'-nucleotidase: NT5M, NT5C2, NT5C1A, NT5DC4, NT5C1B; 5'-deoxynucleotidase: HDDC2; 5'-nucleotidase: NT5E.
* Deoxycytidine <=> dCMP. ATP + Deoxycytidine <=> ADP + dCMP (R01666, EC 2.7.1.74). Catalysed by deoxycitidine/deoxyadenosine/deoxyguanosine kinase: DCK.
* Butanoic acid <=> Butanoyl-CoA. ATP + Butanoic acid + CoA <=> AMP + Diphosphate + Butanoyl-CoA (R01176, EC 6.2.1.2). Catalysed by medium-chain acyl-CoA synthetase: ACSM2B (108386682), ACSM3 (108401066); medium-chain acyl-CoA ligase / lipoate-activating enzyme: 108386958, ACSM1 (108400240).
* Pyridoxal <=> 4-Pyridoxate. Pyridoxal + Oxygen + H2O <=> 4-Pyridoxate + Hydrogen peroxide (R01709, EC 1.2.3.1). Catalysed by aldehyde oxidase: AOX1, 108391580, 108391581.
* Pyridoxal <=> Pyridoxamine. Pyridoxamine + H2O + Oxygen <=> Pyridoxal + Ammonia + Hydrogen peroxide (R01710, EC 1.4.3.5). Catalysed by pyridoxamine 5'-phosphate oxidase: PNPO.
* Pyridoxal <=> Pyridoxine. Pyridoxine + Oxygen <=> Pyridoxal + Hydrogen peroxide (R01711, EC 1.4.3.5). Catalysed by pyridoxamine 5'-phosphate oxidase: PNPO.
* (R)-S-Lactoylglutathione <=> (R)-Lactate. (R)-S-Lactoylglutathione + H2O <=> Glutathione + (R)-Lactate (R01736, EC 3.1.2.6). Catalysed by hydroxyacylglutathione hydrolase: HAGH (108384443).
* D-Sorbitol <=> alpha-D-Glucose. D-Sorbitol + NADP+ <=> alpha-D-Glucose + NADPH + H+ (R01787, EC 1.1.1.21). Catalysed by aldehyde reductase: AKR1B1.
* Sedoheptulose <=> Sedoheptulose 7-phosphate. ATP + Sedoheptulose <=> ADP + Sedoheptulose 7-phosphate (R01844, EC 2.7.1.14). Catalysed by sedoheptulokinase: SHPK (108392735).
* D-Glucosamine <=> D-Glucosamine 6-phosphate. ATP + D-Glucosamine <=> ADP + D-Glucosamine 6-phosphate (R01961, EC 2.7.1.1). Catalysed by hexokinase: HKDC1, HK2, HK1, HK3.
* Histamine <=> Imidazole-4-acetaldehyde. Histamine + Oxygen + H2O <=> Imidazole-4-acetaldehyde + Ammonia + Hydrogen peroxide (R02150, EC 1.4.3.22). Catalysed by diamine oxidase: AOC1.
* Imidazole-4-acetaldehyde <=> Imidazole-4-acetate. Imidazole-4-acetaldehyde + NAD+ + H2O <=> Imidazole-4-acetate + NADH + H+ (R04065, EC 1.2.1.3). Catalysed by aldehyde dehydrogenase (NAD+): ALDH16A1, ALDH2, ALDH3A2, ALDH1B1; aldehyde dehydrogenase family 9 member A1: ALDH9A1; aldehyde dehydrogenase family 7 member A1: ALDH7A1.
* Histamine <=> N-Methylhistamine. S-Adenosyl-L-methionine + Histamine <=> S-Adenosyl-L-homocysteine + N-Methylhistamine (R02155, EC 2.1.1.8). Catalysed by histamine N-methyltransferase: HNMT (108398856).
* N-Methylhistamine <=> Methylimidazole acetaldehyde. N-Methylhistamine + H2O + Oxygen <=> Methylimidazole acetaldehyde + Ammonia + Hydrogen peroxide (R04674, EC 1.4.3.22, 1.4.3.4). Catalysed by monoamine oxidase: MAOA, MAOB; diamine oxidase: AOC1.
* Methylimidazole acetaldehyde <=> Methylimidazoleacetic acid. Methylimidazole acetaldehyde + NAD+ + H2O <=> Methylimidazoleacetic acid + NADH + H+ (R04996, EC 1.2.1.5). Catalysed by aldehyde dehydrogenase (NAD(P)+): ALDH3B1.
* 5alpha-Pregnane-3,20-dione <=> Progesterone. 5alpha-Pregnane-3,20-dione + NADP+ <=> Progesterone + NADPH + H+ (R02208, EC 1.3.1.22). Catalysed by 3-oxo-5-alpha-steroid 4-dehydrogenase 1: SRD5A1; 3-oxo-5-alpha-steroid 4-dehydrogenase 2: SRD5A2; 3-oxo-5-alpha-steroid 4-dehydrogenase 3 / polyprenol reductase: SRD5A3.
* Prostaglandin H2 <=> Prostaglandin G2. Prostaglandin H2 + Acceptor + H2O <=> Prostaglandin G2 + Reduced acceptor (R00073, EC 1.14.99.1). Catalysed by prostaglandin-endoperoxide synthase 1: PTGS1 (108405277); prostaglandin-endoperoxide synthase 2: PTGS2 (108406216).
* Prostaglandin G2 <=> Arachidonate. Arachidonate + 2 Oxygen <=> Prostaglandin G2 (R01590, EC 1.14.99.1). Catalysed by prostaglandin-endoperoxide synthase 1: PTGS1; prostaglandin-endoperoxide synthase 2: PTGS2.
* Arachidonate <=> Phosphatidylcholine. Phosphatidylcholine + H2O <=> 1-Acyl-sn-glycero-3-phosphocholine + Arachidonate (R01317, EC 3.1.1.4). Catalysed by secretory phospholipase A2: PLA2G3, 108387961, PLA2G12B, PLA2G12A, PLA2G1B, PLA2G2F, PLA2G2D, PLA2G5, PLA2G2C, PLA2G2E; phospholipase B1, membrane-associated: PLB1; cytosolic phospholipase A2: PLA2G4D, PLA2G4B, PLA2G4E, PLA2G4F, PLA2G4A; calcium-independent phospholipase A2: PLA2G6; HRAS-like suppressor 3: PLAAT3.
* Arachidonate <=> 12(S)-HPETE. Arachidonate + Oxygen <=> 12(S)-HPETE (R01596, EC 1.13.11.31). Catalysed by arachidonate 12-lipoxygenase: ALOX12 (108401224).
* 12(S)-HPETE <=> Hepoxilin A3 (R07039, EC 5.4.4.7). Catalysed by hydroperoxy icosatetraenoate dehydratase/isomerase: ALOXE3 (108409698), 118973972.
* 12(S)-HPETE <=> Hepoxilin B3 (R07040, EC 5.4.4.7). Catalysed by hydroperoxy icosatetraenoate dehydratase/isomerase: ALOXE3, 118973972.
* Arachidonate <=> 12(R)-HPETE. Arachidonate + Oxygen <=> 12(R)-HPETE (R07038, EC 1.13.11.-). Catalysed by arachidonate 12-lipoxygenase (R-type): ALOX12B (108383385).
* Arachidonate <=> 14,15-EET. Arachidonate + Oxygen + NADPH + H+ <=> 14,15-EET + NADP+ + H2O (R07048, EC 1.14.14.1). Catalysed by cytochrome P450 family 2 subfamily B: 108405662; cytochrome P450 family 2 subfamily C: 108409895; cytochrome P450 family 2 subfamily J: 140848902.
* 14,15-EET <=> 14,15-DHET. 14,15-EET + H2O <=> 14,15-DHET (R07108, EC 3.3.2.10). Catalysed by soluble epoxide hydrolase / lipid-phosphate phosphatase: EPHX2.
* Arachidonate <=> 11,12-EET. Arachidonate + Oxygen + NADPH + H+ <=> 11,12-EET + NADP+ + H2O (R07050, EC 1.14.14.1). Catalysed by cytochrome P450 family 2 subfamily B: 108405662; cytochrome P450 family 2 subfamily C: 108409895; cytochrome P450 family 2 subfamily J: 140848902; long-chain fatty acid omega-monooxygenase: 108404957.
* 11,12-EET <=> 11,12-DHET. 11,12-EET + H2O <=> 11,12-DHET (R07109, EC 3.3.2.10). Catalysed by soluble epoxide hydrolase / lipid-phosphate phosphatase: EPHX2.
* Arachidonate <=> 8,9-EET. Arachidonate + Oxygen + NADPH + H+ <=> 8,9-EET + NADP+ + H2O (R07051, EC 1.14.14.1). Catalysed by cytochrome P450 family 2 subfamily B: 108405662; cytochrome P450 family 2 subfamily C: 108409895; cytochrome P450 family 2 subfamily J: 140848902.
* 8,9-EET <=> 8,9-DHET. 8,9-EET + H2O <=> 8,9-DHET (R07110, EC 3.3.2.10). Catalysed by soluble epoxide hydrolase / lipid-phosphate phosphatase: EPHX2.
* Arachidonate <=> 5,6-EET. Arachidonate + Oxygen + NADPH + H+ <=> 5,6-EET + NADP+ + H2O (R07052, EC 1.14.14.1). Catalysed by cytochrome P450 family 2 subfamily B: 108405662; cytochrome P450 family 2 subfamily C: 108409895; cytochrome P450 family 2 subfamily J: 140848902.
* 5,6-EET <=> 5,6-DHET. 5,6-EET + H2O <=> 5,6-DHET (R07111, EC 3.3.2.10). Catalysed by soluble epoxide hydrolase / lipid-phosphate phosphatase: EPHX2.
* Arachidonate <=> 8(S)-HPETE. Arachidonate + Oxygen <=> 8(S)-HPETE (R07053, EC 1.13.11.-). Catalysed by arachidonate 15-lipoxygenase (second type) / 8-lipoxygenase (S-type): 108383388, 118974025.
* Prostaglandin H2 <=> Prostaglandin I2 (R02267, EC 5.3.99.4). Catalysed by prostacyclin synthase: PTGIS (108391976).
* Prostaglandin D2 <=> Prostaglandin H2. Prostaglandin H2 <=> Prostaglandin D2 (R02266, EC 5.3.99.2). Catalysed by prostaglandin-H2 D-isomerase: PTGDS (108406841); prostaglandin-H2 D-isomerase / glutathione transferase: HPGDS.
* Thromboxane A2 <=> Prostaglandin H2. Prostaglandin H2 <=> Thromboxane A2 (R02268, EC 5.3.99.5). Catalysed by thromboxane-A synthase: TBXAS1 (108405198).
* Nicotinamide-beta-riboside <=> Nicotinamide. Nicotinamide-beta-riboside + Orthophosphate <=> Nicotinamide + alpha-D-Ribose 1-phosphate (R02294, EC 2.4.2.1). Catalysed by purine-nucleoside phosphorylase: PNP.
* Nicotinamide-beta-riboside <=> Nicotinamide D-ribonucleotide. Nicotinamide D-ribonucleotide + H2O <=> Nicotinamide-beta-riboside + Orthophosphate (R02323, EC 3.1.3.5). Catalysed by 5'-nucleotidase: NT5M, NT5C2, NT5C1A, NT5DC4, NT5C1B; 5'-nucleotidase: NT5E.
* Nicotinamide D-ribonucleotide <=> NAD+. NAD+ + H2O <=> AMP + Nicotinamide D-ribonucleotide (R00103, EC 3.6.1.22, 3.6.1.9). Catalysed by ectonucleotide pyrophosphatase/phosphodiesterase family member 1/3: ENPP1, ENPP3; NAD+ diphosphatase: NUDT12, NUDT13.
* Nicotinamide D-ribonucleotide <=> NAD+. ATP + Nicotinamide D-ribonucleotide <=> Diphosphate + NAD+ (R00137, EC 2.7.7.1, 2.7.7.18). Catalysed by nicotinamide mononucleotide adenylyltransferase: 108387057, NMNAT1, NMNAT2, 118968651.
* Nicotinamide D-ribonucleotide <=> Nicotinamide. Nicotinamide D-ribonucleotide + Diphosphate <=> Nicotinamide + 5-Phospho-alpha-D-ribose 1-diphosphate (R01271, EC 2.4.2.12). Catalysed by nicotinamide phosphoribosyltransferase: NAMPT (108409356).
* Nicotinamide-beta-riboside <=> Nicotinamide D-ribonucleotide. ATP + Nicotinamide-beta-riboside <=> ADP + Nicotinamide D-ribonucleotide (R02324, EC 2.7.1.22). Catalysed by nicotinamide/nicotinate riboside kinase: NMRK2, NMRK1.
* Bilirubin <=> Bilirubin beta-diglucuronide. 2 UDP-glucuronate + Bilirubin <=> 2 UDP + Bilirubin beta-diglucuronide (R02389, EC 2.4.1.17). Catalysed by glucuronosyltransferase: 108388352, 118973958.
* Bilirubin <=> Biliverdin. Bilirubin + NAD+ <=> Biliverdin + NADH + H+ (R02391, EC 1.3.1.24). Catalysed by biliverdin reductase: BLVRA (108395290); biliverdin reductase / flavin reductase: BLVRB (108404844).
* Bilirubin <=> Biliverdin. Bilirubin + NADP+ <=> Biliverdin + NADPH + H+ (R02393, EC 1.3.1.24). Catalysed by biliverdin reductase: BLVRA; biliverdin reductase / flavin reductase: BLVRB.
* Cysteamine <=> Hypotaurine. Cysteamine + Oxygen <=> Hypotaurine (R02467, EC 1.13.11.19). Catalysed by cysteamine dioxygenase: ADO (108392948).
* Deoxycytidine <=> Deoxyuridine. Deoxycytidine + H2O <=> Deoxyuridine + Ammonia (R02485, EC 3.5.4.5). Catalysed by cytidine deaminase: CDA.
* Deoxyuridine <=> dUMP. ATP + Deoxyuridine <=> ADP + dUMP (R02099, EC 2.7.1.21). Catalysed by thymidine kinase: TK2, TK1.
* Deoxyuridine <=> dUMP. dUMP + H2O <=> Deoxyuridine + Orthophosphate (R02102, EC 3.1.3.5, 3.1.3.89). Catalysed by 5'-nucleotidase: NT5M, NT5C2, NT5C1A, NT5DC4, NT5C1B; 5'-deoxynucleotidase: HDDC2; 5'-nucleotidase: NT5E.
* Deoxyuridine <=> Uracil. Deoxyuridine + Orthophosphate <=> Uracil + 2-Deoxy-D-ribose 1-phosphate (R02484, EC 2.4.2.3, 2.4.2.1). Catalysed by uridine phosphorylase: UPP1; purine-nucleoside phosphorylase: PNP.
* (R)-Lactaldehyde <=> Methylglyoxal. (R)-Lactaldehyde + NAD+ <=> Methylglyoxal + NADH + H+ (R02527, EC 1.1.1.79). Catalysed by glyoxylate/hydroxypyruvate reductase: GRHPR.
* (R)-S-Lactoylglutathione <=> Methylglyoxal. (R)-S-Lactoylglutathione <=> Glutathione + Methylglyoxal (R02530, EC 4.4.1.5). Catalysed by lactoylglutathione lyase: GLO1 (108392269).
* Prostaglandin F2alpha <=> Prostaglandin E2. Prostaglandin F2alpha + NADP+ <=> Prostaglandin E2 + NADPH + H+ (R02581, EC 1.1.1.184, 1.1.1.189). Catalysed by carbonyl reductase 1: 108383622, 108386803, 108389208, 108396123, 108396124, 108396125, 108405052, 108405882, 108405883, 108408249, 118971736, 140848374; carbonyl reductase 2: 108395253; carbonyl reductase 3: CBR3 (108396120).
* Prostaglandin E2 <=> Prostaglandin H2. Prostaglandin H2 <=> Prostaglandin E2 (R02265, EC 5.3.99.3). Catalysed by microsomal prostaglandin-E synthase 2: PTGES2 (108397983); microsomal prostaglandin-E synthase 1: PTGES (108394785); cytosolic prostaglandin-E synthase: PTGES3 (108392007), 140845456, 140845461, 140847994, 140848034.
* N-Trimethyl-2-aminoethylphosphonate <=> CMP-N-trimethyl-2-aminoethylphosphonate. CTP + N-Trimethyl-2-aminoethylphosphonate <=> Diphosphate + CMP-N-trimethyl-2-aminoethylphosphonate (R02590, EC 2.7.7.15). Catalysed by choline-phosphate cytidylyltransferase: PCYT1A, PCYT1B.
* CMP-N-trimethyl-2-aminoethylphosphonate <=> Diacylglyceryl-N-trimethyl-2-aminoethylphosphonate. CMP-N-trimethyl-2-aminoethylphosphonate + 1,2-Diacyl-sn-glycerol <=> CMP + Diacylglyceryl-N-trimethyl-2-aminoethylphosphonate (R04922, EC 2.7.8.2). Catalysed by diacylglycerol cholinephosphotransferase: CHPT1; choline/ethanolamine phosphotransferase: CEPT1.
* beta-D-Fructose 2,6-bisphosphate <=> beta-D-Fructose 6-phosphate. beta-D-Fructose 2,6-bisphosphate + H2O <=> beta-D-Fructose 6-phosphate + Orthophosphate (R02731, EC 3.1.3.46). Catalysed by 6-phosphofructo-2-kinase / fructose-2,6-biphosphatase 3: PFKFB3 (108403360); fructose-2,6-bisphosphatase: TIGAR (108391339).
* beta-D-Fructose 6-phosphate <=> alpha-D-Glucose 6-phosphate. alpha-D-Glucose 6-phosphate <=> beta-D-Fructose 6-phosphate (R02740, EC 5.3.1.9). Catalysed by glucose-6-phosphate isomerase: GPI.
* 2-Deoxy-D-ribose 1-phosphate <=> 2-Deoxy-D-ribose 5-phosphate (R02749, EC 5.4.2.7). Catalysed by phosphoglucomutase / phosphopentomutase: PGM2, 108407884.
* 2-Deoxy-D-ribose 5-phosphate <=> Deoxyribose. 2-Deoxy-D-ribose 5-phosphate + ADP <=> Deoxyribose + ATP (R02750, EC 2.7.1.15). Catalysed by ribokinase: RBKS.
* 3-Oxoacyl-[acyl-carrier protein] <=> (3R)-3-Hydroxyacyl-[acyl-carrier protein]. (3R)-3-Hydroxyacyl-[acyl-carrier protein] + NADP+ <=> 3-Oxoacyl-[acyl-carrier protein] + NADPH + H+ (R02767, EC 1.1.1.-). Catalysed by carbonyl reductase 4 / 3-oxoacyl-[acyl-carrier protein] reductase beta subunit: CBR4.
* (3R)-3-Hydroxyacyl-[acyl-carrier protein] <=> trans-2,3-Dehydroacyl-[acyl-carrier protein]. (3R)-3-Hydroxyacyl-[acyl-carrier protein] <=> trans-2,3-Dehydroacyl-[acyl-carrier protein] + H2O (R10208, EC 4.2.1.-). Catalysed by 3-hydroxyacyl-thioester dehydratase, animal type: HTD2.
* P1,P4-Bis(5'-xanthosyl) tetraphosphate <=> XTP. P1,P4-Bis(5'-xanthosyl) tetraphosphate + H2O <=> XTP + Xanthosine 5'-phosphate (R02805, EC 3.6.1.17). Catalysed by bis(5'-nucleosidyl)-tetraphosphatase: NUDT2.
* XTP <=> Xanthosine 5'-phosphate. XTP + H2O <=> Xanthosine 5'-phosphate + Diphosphate (R02720, EC 3.6.1.66). Catalysed by XTP/dITP diphosphohydrolase: ITPA.
* 21-Deoxycortisol <=> Cortisol. 21-Deoxycortisol + [Reduced NADPH---hemoprotein reductase] + Oxygen <=> Cortisol + [Oxidized NADPH---hemoprotein reductase] + H2O (R02838, EC 1.14.14.16). Catalysed by steroid 21-monooxygenase: CYP21A2.
* 5-Hydroxyindoleacetaldehyde <=> Serotonin. Serotonin + H2O + Oxygen <=> 5-Hydroxyindoleacetaldehyde + Ammonia + Hydrogen peroxide (R02908, EC 1.4.3.4). Catalysed by monoamine oxidase: MAOA, MAOB.
* Pantetheine <=> Pantetheine 4'-phosphate. ATP + Pantetheine <=> ADP + Pantetheine 4'-phosphate (R02971, EC 2.7.1.33). Catalysed by type II pantothenate kinase: PANK3, PANK2, PANK1.
* Pantetheine <=> Pantothenate. Pantetheine + H2O <=> Pantothenate + Cysteamine (R02973, EC 3.5.1.92). Catalysed by pantetheine hydrolase: VNN2 (108397063), 108398567, VNN1 (108398575).
* Leukotriene B4 <=> Leukotriene A4. Leukotriene A4 + H2O <=> Leukotriene B4 (R03057, EC 3.3.2.6). Catalysed by leukotriene-A4 hydrolase: LTA4H (108385851).
* Leukotriene A4 <=> 5(S)-HPETE. 5(S)-HPETE <=> Leukotriene A4 + H2O (R03058, EC 1.13.11.34). Catalysed by arachidonate 5-lipoxygenase: ALOX5 (108400689).
* 5(S)-HPETE <=> Arachidonate. Arachidonate + Oxygen <=> 5(S)-HPETE (R01595, EC 1.13.11.34). Catalysed by arachidonate 5-lipoxygenase: ALOX5.
* 5(S)-HPETE <=> 5(S)-HETE. 2 Glutathione + 5(S)-HPETE <=> Glutathione disulfide + 5(S)-HETE + H2O (R07034, EC 1.11.1.12). Catalysed by phospholipid-hydroperoxide glutathione peroxidase: GPX4.
* Leukotriene C4 <=> Leukotriene A4. Leukotriene A4 + Glutathione <=> Leukotriene C4 (R03059, EC 4.4.1.20). Catalysed by leukotriene-C4 synthase: LTC4S (108401191).
* 3-Mercaptolactate <=> Mercaptopyruvate. 3-Mercaptolactate + NAD+ <=> Mercaptopyruvate + NADH + H+ (R03104, EC 1.1.1.27). Catalysed by L-lactate dehydrogenase: 108395079, LDHB, 108405097, LDHA.
* N-Formyl-L-aspartate <=> L-Aspartate. N-Formyl-L-aspartate + H2O <=> Formate + L-Aspartate (R00526, EC 3.5.1.15). Catalysed by aspartoacylase: ASPA.
* 4-Trimethylammoniobutanal <=> 4-Trimethylammoniobutanoate. 4-Trimethylammoniobutanal + NAD+ + H2O <=> 4-Trimethylammoniobutanoate + NADH + H+ (R03283, EC 1.2.1.3, 1.2.1.47). Catalysed by aldehyde dehydrogenase (NAD+): ALDH16A1, ALDH2, ALDH3A2, ALDH1B1; aldehyde dehydrogenase family 9 member A1: ALDH9A1; aldehyde dehydrogenase family 7 member A1: ALDH7A1.
* 4-Trimethylammoniobutanoate <=> Carnitine. 4-Trimethylammoniobutanoate + 2-Oxoglutarate + Oxygen <=> Carnitine + Succinate + CO2 (R02397, EC 1.14.11.1). Catalysed by gamma-butyrobetaine dioxygenase: BBOX1 (108404857).
* D-myo-Inositol 1,3-bisphosphate <=> Inositol 1-phosphate. D-myo-Inositol 1,3-bisphosphate + H2O <=> Inositol 1-phosphate + Orthophosphate (R03330, EC 3.1.3.64). Catalysed by myotubularin: MTM1.
